One subsystem of AGORA2 Klebsiella pneumoniae subsp pneumoniae WGLW5, a genome-scale metabolic model of Klebsiella pneumoniae subsp pneumoniae WGLW5, version 2.01: 5 reactions and 9 genes.
Reactions are grouped by the subsystem they have in other AGORA2 strains.

1. Cystathionine Gamma-Lyase, EC 4.4.1.1
   H2O + selenomethionine <=> 2-Oxobutanoate + Methaneselenol + Ammonium  (cytoplasm)
   Genes: HMPREF1308_RS14265

2. Se-Adenosylselenohomocysteine Hydrolase, EC 3.3.1.1
   H2O + Se-Adenosylselenohomocysteine => Adenosine + Selenohomocysteine  (cytoplasm)
   Genes: WP_004144609.1 or WP_004183356.1 or HMPREF1308_RS24570

3. Selanocystathionine Beta-Synthase, EC 4.2.1.22
   Selenohomocysteine + L-serine => H2O + Selenocystathionine  (cytoplasm)
   Genes: WP_004195693.1 or HMPREF1308_RS09255

4. Selenophosphate Synthase, EC 2.7.9.3
   ATP + H2O + Selenide => AMP + phosphate + Selenophosphate  (cytoplasm)
   Genes: HMPREF1308_RS20105 or WP_002920552.1

5. selenocysteine synthase, EC 2.9.1.1
   Selenophosphate + L-Seryl-tRNA(Sec) => H+ + phosphate + L-Selenocysteinyl-tRNA(Sec)  (cytoplasm)
   Genes: WP_004175893.1

Genes: HMPREF1308_RS14265, WP_004144609.1, WP_004183356.1, HMPREF1308_RS24570, WP_004175893.1, WP_004195693.1, HMPREF1308_RS09255, HMPREF1308_RS20105, WP_002920552.1

Subsystem: Selenoamino acid metabolism